Cardiolipin Biosynthesis CL(a-13:0/a-13:0/i-22:0/a-15:0)[rac] (SMP0541872)

Organism: Bos taurus
Category: Metabolite Pathway / Metabolic
Propagated by homology from SMP0356449

Description:
Cardiolipin (CL) is an important component of the inner mitochondrial membrane where it constitutes about 20% of the total lipid composition. It is essential for the optimal function of numerous enzymes that are involved in mitochondrial energy metabolism (Wikipedia). Cardiolipin biosynthesis occurs mainly in the mitochondria, but there also exists an alternative synthesis route for CDP-diacylglycerol that takes place in the endoplasmic reticulum. This second route may supplement this pathway. All membrane-localized enzymes are coloured dark green in the image. First, dihydroxyacetone phosphate (or glycerone phosphate) from glycolysis is used by the cytosolic enzyme glycerol-3-phosphate dehydrogenase [NAD(+)] to synthesize sn-glycerol 3-phosphate. Second, the mitochondrial outer membrane enzyme glycerol-3-phosphate acyltransferase esterifies an acyl-group to the sn-1 position of sn-glycerol 3-phosphate to form 1-acyl-sn-glycerol 3-phosphate (lysophosphatidic acid or LPA). Third, the enzyme 1-acyl-sn-glycerol-3-phosphate acyltransferase converts LPA into phosphatidic acid (PA or 1,2-diacyl-sn-glycerol 3-phosphate) by esterifying an acyl-group to the sn-2 position of the glycerol backbone. PA is then transferred to the inner mitochondrial membrane to continue cardiolipin synthesis. Fourth, magnesium-dependent phosphatidate cytidylyltransferase catalyzes the conversion of PA into CDP-diacylglycerol. Fifth, CDP-diacylglycerol--glycerol-3-phosphate 3-phosphatidyltransferase synthesizes phosphatidylglycerophosphate (PGP). Sixth, phosphatidylglycerophosphatase and protein-tyrosine phosphatase dephosphorylates PGP to form phosphatidylglycerol (PG). Last, cardiolipin synthase catalyzes the synthesis of cardiolipin by transferring a phosphatidyl group from a second CDP-diacylglycerol to PG. It requires a divalent metal cation cofactor.

Reactions among these elements:
1. Dihydroxyacetone phosphate + NADH => Glycerol 3-phosphate + NAD; catalysed by Glycerol-3-phosphate dehydrogenase [NAD(+)], cytoplasmic (GPD1)
2. Anteisotridecanoyl-CoA + Glycerol 3-phosphate => Coenzyme A + LysoPA(a-13:0/0:0); catalysed by Glycerol-3-phosphate acyltransferase
3. LysoPA(a-13:0/0:0) + Anteisotridecanoyl-CoA => PA(a-13:0/a-13:0) + Coenzyme A; catalysed by 1-Acyl-sn-glycerol-3-phosphate acyltransferase epsilon
4. Cytidine triphosphate + PA(a-13:0/a-13:0) => Pyrophosphate + CDP-DG(a-13:0/a-13:0); catalysed by Phosphatidate cytidylyltransferase 2
5. CDP-DG(a-13:0/a-13:0) + Glycerol 3-phosphate => PGP(a-13:0/a-13:0) + Cytidine monophosphate; catalysed by CDP-diacylglycerol--glycerol-3-phosphate 3-phosphatidyltransferase, mitochondrial

Proteins:
Glycerol-3-phosphate dehydrogenase [NAD(+)], cytoplasmic (GPD1, Q5EA88); Glycerol-3-phosphate dehydrogenase [NAD(+)], cytoplasmic (GPD1, Q2HJE6); Phosphatidate cytidylyltransferase 2 (CDS2, A0JNC1); CDP-diacylglycerol--glycerol-3-phosphate 3-phosphatidyltransferase, mitochondrial (PGS1, Q2KJ28); Glycerol-3-phosphate acyltransferase; 1-Acyl-sn-glycerol-3-phosphate acyltransferase epsilon; Phosphatidylglycerophosphatase and protein-tyrosine phosphatase 1; Cardiolipin synthase

Genes in the diagram:
GPAM, AGPAT4, PTPMT1, CRLS1

Metabolites:
Anteisotridecanoyl-CoA; CDP-DG(a-13:0/a-13:0); CDP-DG(i-22:0/a-15:0); Coenzyme A; Cytidine monophosphate; Cytidine triphosphate; Dihydroxyacetone phosphate; Glycerol 3-phosphate; Hydrogen Ion; LysoPA(a-13:0/0:0); NAD; NADH; PA(a-13:0/a-13:0); PG(16:0/16:0); PGP(a-13:0/a-13:0); Phosphate; Pyrophosphate; Water

References:
PMID 16305752, PMID 16276094, PMID 19393038